Exchange and demand reactions in Timonella senegalensis JC301
Subsystem of 1095772.3 (emmamglass/ProbioticsAndWomensHealth), a genome-scale metabolic model of Timonella senegalensis JC301. It holds 48 reactions.

Boundary reactions, cytosol, leaves the system: Biomass.
Boundary reactions, extracellular, both ways: Mg; Phosphate; L-Leucine; PAN; BIOT; Pyridoxol; L-Tryptophan; L-Methionine; Ca2+; Citrulline; Oxaloacetate; Mn2+; Folate; L-Asparagine; Fe2+; Na+; L-Proline; Deoxycytidine; Thiamin; D-Fructose; L-Tyrosine; Tetrathionate; L-Phenylalanine; L-Valine; Co2+; Riboflavin; Cl-; Adenosine; K+; Citrate; H+; H2O; Sulfite; methymenaquinol 7; L-Alanine; L-Arginine; L-Aspartate; L-Cysteine; L-Glutamine; L-Glutamate; Glycine; L-Histidine; L-Isoleucine; L-Lysine; L-Serine; L-Threonine; D-Glucose.